Pathway: Sulfur cycle - Sphingopyxis terrae subsp. terrae
KEGG pathway ster01320
Organism: Sphingopyxis terrae subsp. terrae (Prokaryotes > Bacteria > Alphaproteobacteria > Sphingopyxis)
Derived from the reference map by orthology, which does not show that the pathway is active here.
Class: Pathway map

[Assimilatory sulfate reduction, sulfate => H2S (module M00176, partly present)]
1. Sulfate => Adenylyl sulfate. ATP + Sulfate <=> Diphosphate + Adenylyl sulfate (R00529, EC 2.7.7.4). Catalysed by bifunctional enzyme CysN/CysC: AOA14_15000; sulfate adenylyltransferase subunit 2: AOA14_14995.
2. Adenylyl sulfate => 3'-Phosphoadenylyl sulfate. ATP + Adenylyl sulfate <=> ADP + 3'-Phosphoadenylyl sulfate (R00509, EC 2.7.1.25). Catalysed by bifunctional enzyme CysN/CysC: AOA14_15000.
3. 3'-Phosphoadenylyl sulfate => Sulfite. Thioredoxin + 3'-Phosphoadenylyl sulfate <=> Thioredoxin disulfide + Sulfite + Adenosine 3',5'-bisphosphate (R02021, EC 1.8.4.8). Catalysed by phosphoadenosine phosphosulfate reductase: AOA14_14005.
4. Sulfite => Hydrogen sulfide. Hydrogen sulfide + 3 NADP+ + 3 H2O <=> Sulfite + 3 NADPH + 3 H+ (R00858, EC 1.8.1.2). Catalysed by sulfite reductase (NADPH) hemoprotein beta-component: AOA14_14015.

[Further reactions]
* Hydrogen sulfide => L-Cysteine. O-Acetyl-L-serine + Hydrogen sulfide <=> L-Cysteine + Acetate (R00897, EC 2.5.1.47). Catalysed by cysteine synthase: AOA14_01990, AOA14_15025.

[Modules complete in this genome]
* Cysteine biosynthesis, serine => cysteine (M00021)
